filtered-Reactions.tbl (DriesClose/Validation-PaRMMoSaHN): erythritol biosynthesis II
Organism: an organism or community that the file does not name
4 reactions and 1 gene.

reaction | equation | compartment | EC | gene rule | PMID
Ethanol:NADP+ oxidoreductase | NADP + Ethanol <-> H+ + NADPH + Acetaldehyde | cytosol | 1.1.1.2 | KMAKEL_02950 | -
Glycerol:NADP+ oxidoreductase | NADP + Glycerol <-> H+ + NADPH + D-Glyceraldehyde | cytosol | 1.1.1.2 | KMAKEL_02950 | -
indole-3-ethanol:NADP+ oxidoreductase | NADP + Tryptophol <-> H+ + NADPH + Indoleacetaldehyde | cytosol | 1.1.1.2 | KMAKEL_02950 | -
6-Hydroxyhexanoate:NADP+ oxidoreductase | NADP + 6-Hydroxyhexanoate <-> H+ + NADPH + 6-Oxohexanoate | cytosol | 1.1.1.2 | KMAKEL_02950 | -